Cardiolipin Biosynthesis CL(18:1(11Z)/16:1(9Z)/18:2(9Z,12Z)/18:1(11Z)) (SMP0093947, PW094968)

Organism: Rattus norvegicus
Category: Metabolic

Description
Cardiolipin (CL) is an important component of the inner mitochondrial membrane where it constitutes about 20% of the total lipid composition. It is essential for the optimal function of numerous enzymes that are involved in mitochondrial energy metabolism (Wikipedia). Cardiolipin biosynthesis occurs mainly in the mitochondria, but there also exists an alternative synthesis route for CDP-diacylglycerol that takes place in the endoplasmic reticulum. This second route may supplement this pathway. All membrane-localized enzymes are coloured dark green in the image. First, dihydroxyacetone phosphate (or glycerone phosphate) from glycolysis is used by the cytosolic enzyme glycerol-3-phosphate dehydrogenase [NAD(+)] to synthesize sn-glycerol 3-phosphate. Second, the mitochondrial outer membrane enzyme glycerol-3-phosphate acyltransferase esterifies an acyl-group to the sn-1 position of sn-glycerol 3-phosphate to form 1-acyl-sn-glycerol 3-phosphate (lysophosphatidic acid or LPA). Third, the enzyme 1-acyl-sn-glycerol-3-phosphate acyltransferase converts LPA into phosphatidic acid (PA or 1,2-diacyl-sn-glycerol 3-phosphate) by esterifying an acyl-group to the sn-2 position of the glycerol backbone. PA is then transferred to the inner mitochondrial membrane to continue cardiolipin synthesis. Fourth, magnesium-dependent phosphatidate cytidylyltransferase catalyzes the conversion of PA into CDP-diacylglycerol. Fifth, CDP-diacylglycerol--glycerol-3-phosphate 3-phosphatidyltransferase synthesizes phosphatidylglycerophosphate (PGP). Sixth, phosphatidylglycerophosphatase and protein-tyrosine phosphatase dephosphorylates PGP to form phosphatidylglycerol (PG). Last, cardiolipin synthase catalyzes the synthesis of cardiolipin by transferring a phosphatidyl group from a second CDP-diacylglycerol to PG. It requires a divalent metal cation cofactor.

Proteins
Phosphatidate cytidylyltransferase (Cds2, G3V8W2); Phosphatidylglycerophosphatase and protein-tyrosine phosphatase 1 (Ptpmt1, G3V7B6); CDP-diacylglycerol--glycerol-3-phosphate 3-phosphatidyltransferase (Pgs1, D4A5W8); Cardiolipin synthase (CMP-forming) (Crls1, Q5U2V5); Glycerol-3-phosphate dehydrogenase [NAD(+)] (Gpd1l, D3ZAP9); Glycerol-3-phosphate acyltransferase 2, mitochondrial (Gpat2, D3ZI76); 1-acylglycerol-3-phosphate O-acyltransferase 1

Metabolites
CDP-DG(18:1(11Z)/16:1(9Z)); CDP-DG(18:2(9Z,12Z)/18:1(11Z)); CL(18:1(11Z)/16:1(9Z)/18:2(9Z,12Z)/18:1(11Z)); Coenzyme A; Cytidine monophosphate; Cytidine triphosphate; Dihydroxyacetone phosphate; Glycerol 3-phosphate; Hydrogen Ion; LPA(18:1(11Z)/0:0); NAD; NADH; PA(18:1(11Z)/16:1(9Z)); PG(18:1(11Z)/16:1(9Z)); PGP(18:1(11Z)/16:1(9Z)); Palmitoleyl-CoA; Phosphate; Pyrophosphate; Water; cis-Vaccenoyl-CoA

Reactions
1. NADH + Dihydroxyacetone phosphate + Hydrogen Ion => NAD + Glycerol 3-phosphate; catalyst: Glycerol-3-phosphate dehydrogenase [NAD(+)], cytoplasmic (Gpd1l)
2. Glycerol 3-phosphate + cis-Vaccenoyl-CoA => Coenzyme A + LPA(18:1(11Z)/0:0); catalyst: Glycerol-3-phosphate acyltransferase 2, mitochondrial (Gpat2)
3. Palmitoleyl-CoA + LPA(18:1(11Z)/0:0) => Coenzyme A + PA(18:1(11Z)/16:1(9Z)); catalyst: 1-acylglycerol-3-phosphate O-acyltransferase 1
4. Transport: PA(18:1(11Z)/16:1(9Z)) [Mitochondrial Outer Membrane] => PA(18:1(11Z)/16:1(9Z)) [Mitochondrial Inner Membrane]
5. Cytidine triphosphate + PA(18:1(11Z)/16:1(9Z)) => CDP-DG(18:1(11Z)/16:1(9Z)) + Pyrophosphate; catalyst: Phosphatidate cytidylyltransferase (Cds2); EC 2.7.7.41
6. CDP-DG(18:1(11Z)/16:1(9Z)) + Glycerol 3-phosphate => Cytidine monophosphate + PGP(18:1(11Z)/16:1(9Z)); catalyst: CDP-diacylglycerol--glycerol-3-phosphate 3-phosphatidyltransferase (Pgs1); EC 2.7.8.5
7. Water + PGP(18:1(11Z)/16:1(9Z)) => PG(18:1(11Z)/16:1(9Z)) + Phosphate; catalyst: Phosphatidylglycerophosphatase and protein-tyrosine phosphatase 1 (Ptpmt1)
8. PG(18:1(11Z)/16:1(9Z)) + CDP-DG(18:2(9Z,12Z)/18:1(11Z)) => Cytidine monophosphate + CL(18:1(11Z)/16:1(9Z)/18:2(9Z,12Z)/18:1(11Z)); catalyst: Cardiolipin synthase (CMP-forming) (Crls1)

Linked pathways
Glycolysis via Dihydroxyacetone phosphate